AGORA2 Escherichia coli KTE142: CoA synthesis
Organism: Escherichia coli KTE142
13 reactions and 11 genes.

1. ATP:Pantothenate 4-Phosphotransferase, EC 2.7.1.33
   ATP + pantetheine <-> ADP + H+ + Pantetheine 4-phosphate  (cytosol)
   Genes: 1182722.3.3452_7.peg

2. Phosphopantetheine Adenylyltransferase (Ec 2.7.7.3)
   ATP + H+ + Pantetheine 4-phosphate -> Dephospho-CoA + Diphosphate  (cytosol)
   Genes: 1182722.3.3048_15.peg

3. Dephospho Coenzyme A Kinase, EC 2.7.1.24
   ATP + Dephospho-CoA -> ADP + CoA + H+  (cytosol)
   Genes: 1182722.3.4013_12.peg

4. 2 dehydropantoate formaldehyde lyase 3 methyl 2 oxobutanoate forming
   2-Dehydropantoate <-> 3-methyl-2-oxobutanoate + formaldehyde  (cytosol)
   Genes: A1YU_RS04875

5. 3-methyl-2-oxobutanoate hydroxymethyltransferase, EC 2.1.2.11
   3-methyl-2-oxobutanoate + H2O + 5,10-Methylenetetrahydrofolate -> 2-Dehydropantoate + 5,6,7,8-Tetrahydrofolate  (cytosol)
   Genes: 1182722.3.4061.peg

6. 2-dehydropantoate 2-reductase, EC 1.1.1.169
   2-Dehydropantoate + H+ + NADPH -> NADP+ + (R)-Pantoate  (cytosol)
   Genes: 1182722.3.4369.peg

7. pantothenate synthase, EC 6.3.2.1
   beta-alanine + ATP + (R)-Pantoate -> AMP + H+ + (R)-Pantothenate + Diphosphate  (cytosol)
   Genes: 1182722.3.4060.peg

8. Pantothenate Kinase, EC 2.7.1.33
   ATP + (R)-Pantothenate -> D-4-Phosphopantothenate + ADP + H+  (cytosol)
   Genes: 1182722.3.3452_7.peg

9. Phosphopantothenate-Cysteine Ligase, EC 6.3.2.-, 6.3.2.5
   D-4-Phosphopantothenate + ATP + L-cysteine -> N-((R)-4-Phosphopantothenoyl)-L-cysteine + AMP + H+ + Diphosphate  (cytosol)
   Genes: A1YU_RS06980

10. Phosphopantothenoylcysteine Decarboxylase, EC 4.1.1.36
   N-((R)-4-Phosphopantothenoyl)-L-cysteine + H+ -> CO2 + Pantetheine 4-phosphate  (cytosol)
   Genes: 1182722.3.3053.peg

11. (R)-4-Phosphopantothenate:L-Cysteine Ligase Ec:6.3.2.5
   D-4-Phosphopantothenate + CTP + L-cysteine -> N-((R)-4-Phosphopantothenoyl)-L-cysteine + CMP + H+ + Diphosphate  (cytosol)
   Genes: 1182722.3.3053.peg

12. acyl-carrier protein synthase, EC 2.7.8.7
   apoprotein + CoA -> acyl carrier protein + H+ + adenosine 3,5-bismonophosphate(4-)  (cytosol)
   Genes: A1YU_RS12200

13. [acyl-carrier-protein] phosphodiesterase, EC 3.1.4.14
   acyl carrier protein + H2O -> apoprotein + H+ + Pantetheine 4-phosphate  (cytosol)
   Genes: A1YU_RS00945

Genes: A1YU_RS04875, A1YU_RS12200, A1YU_RS00945, 1182722.3.4013_12.peg, 1182722.3.4369.peg, 1182722.3.4061.peg, 1182722.3.4060.peg, 1182722.3.3452_7.peg, 1182722.3.3053.peg, A1YU_RS06980, 1182722.3.3048_15.peg